# Tyrosine metabolism - Pontibacillus sp. ALD_SL1
KEGG pathway pona00350
Organism: Pontibacillus sp. ALD_SL1 (Prokaryotes > Bacteria > Bacilli > Pontibacillus)
The steps and any description are KEGG's general ones. This genome's genes are matched to them by orthology.
Only part of this genome's gene assignments is listed here.
Class: Metabolism > Amino acid metabolism

Reactions:
- L-Tyrosine <=> 3-(4-Hydroxyphenyl)pyruvate. L-Tyrosine + 2-Oxoglutarate <=> 3-(4-Hydroxyphenyl)pyruvate + L-Glutamate (R00734, EC 2.6.1.1). Catalysed by aspartate aminotransferase: IMZ31_09940.
- 2-Hydroxy-5-carboxymethylmuconate semialdehyde <=> 5-Carboxymethyl-2-hydroxymuconate. 2-Hydroxy-5-carboxymethylmuconate semialdehyde + NAD+ + H2O <=> 5-Carboxymethyl-2-hydroxymuconate + NADH + H+ (R04418, EC 1.2.1.60). Catalysed by 5-carboxymethyl-2-hydroxymuconic-semialdehyde dehydrogenase: hpaE (IMZ31_06080).
- 4-Hydroxyphenylacetate => 3,4-Dihydroxyphenylacetate. 4-Hydroxyphenylacetate + Oxygen + NADH + H+ <=> 3,4-Dihydroxyphenylacetate + NAD+ + H2O (R02698, EC 1.14.14.9). Catalysed by 4-hydroxyphenylacetate 3-monooxygenase: hpaB (IMZ31_06085).
- 3-Hydroxyphenylacetate => 3,4-Dihydroxyphenylacetate. 3-Hydroxyphenylacetate + Oxygen + NADH + H+ <=> 3,4-Dihydroxyphenylacetate + NAD+ + H2O (R03299, EC 1.14.14.9). Catalysed by 4-hydroxyphenylacetate 3-monooxygenase: hpaB.
- 3,4-Dihydroxyphenylethyleneglycol <=> 3,4-Dihydroxymandelaldehyde. 3,4-Dihydroxyphenylethyleneglycol + NAD+ <=> 3,4-Dihydroxymandelaldehyde + NADH + H+ (R04880, EC 1.1.1.1). Catalysed by acetaldehyde dehydrogenase / alcohol dehydrogenase: adhE (IMZ31_01700); alcohol dehydrogenase, propanol-preferring: adhP (IMZ31_12225).
